Biosynthesis of cofactors - Klebsiella electrica (part 1 of 2)
KEGG pathway ree01240
Organism: Klebsiella electrica (Prokaryotes > Bacteria > Enterobacteria > Klebsiella)
Projected from a reference pathway through KEGG orthologs, so not all of it need apply to this organism.
Class: Pathway map

[Heme biosynthesis, plants and bacteria, glutamate => heme (module M00121, complete in this genome)]
Step 1: L-Glutamate => L-Glutamyl-tRNA(Glu). tRNA(Glu) + L-Glutamate + ATP <=> L-Glutamyl-tRNA(Glu) + Diphosphate + AMP (R05578, EC 6.1.1.17). Catalysed by glutamyl-tRNA synthetase: gltX (electrica_01370).
Step 2: L-Glutamyl-tRNA(Glu) => (S)-4-Amino-5-oxopentanoate. L-Glutamyl-tRNA(Glu) + NADPH + H+ <=> (S)-4-Amino-5-oxopentanoate + tRNA(Glu) + NADP+ (R04109, EC 1.2.1.70). Catalysed by glutamyl-tRNA reductase: hemA (electrica_02031).
Step 3: (S)-4-Amino-5-oxopentanoate => 5-Aminolevulinate. 5-Aminolevulinate <=> (S)-4-Amino-5-oxopentanoate (R02272, EC 5.4.3.8). Catalysed by glutamate-1-semialdehyde 2,1-aminomutase: hemL (electrica_04178).
Step 4: 5-Aminolevulinate => Porphobilinogen. 2 5-Aminolevulinate <=> Porphobilinogen + 2 H2O (R00036, EC 4.2.1.24). Catalysed by porphobilinogen synthase: hemB (electrica_04019).
Step 5: Porphobilinogen => Hydroxymethylbilane. 4 Porphobilinogen + H2O <=> Hydroxymethylbilane + 4 Ammonia (R00084, EC 2.5.1.61). Catalysed by hydroxymethylbilane synthase: hemC (electrica_04884).
Step 6: Hydroxymethylbilane => Uroporphyrinogen III. Hydroxymethylbilane <=> Uroporphyrinogen III + H2O (R03165, EC 4.2.1.75). Catalysed by uroporphyrinogen-III synthase: hemD (electrica_04885).
Step 7: Uroporphyrinogen III => Coproporphyrinogen III. Uroporphyrinogen III <=> Coproporphyrinogen III + 4 CO2 (R03197, EC 4.1.1.37). Catalysed by uroporphyrinogen decarboxylase: hemE (electrica_04807).
Step 8: Coproporphyrinogen III => Protoporphyrinogen IX. Coproporphyrinogen III + Oxygen <=> Protoporphyrinogen IX + 2 CO2 + 2 H2O (R03220, EC 1.3.3.3). Catalysed by coproporphyrinogen III oxidase: hemF (electrica_01340). Alternatively: Coproporphyrinogen III + 2 S-Adenosyl-L-methionine <=> Protoporphyrinogen IX + 2 CO2 + 2 L-Methionine + 2 5'-Deoxyadenosine (R06895, EC 1.3.98.3). Catalysed by oxygen-independent coproporphyrinogen III oxidase: hemN_3 (electrica_05003).
Step 9: Protoporphyrinogen IX => Protoporphyrin. Protoporphyrinogen IX + 3 Quinone <=> Protoporphyrin + 3 Hydroquinone (R09489, EC 1.3.5.3). Catalysed by menaquinone-dependent protoporphyrinogen oxidase: hemG (electrica_04845).
Step 10: Protoporphyrin => Heme. Protoporphyrin + Fe2+ <=> Heme + 2 H+ (R00310, EC 4.98.1.1). Catalysed by protoporphyrin/coproporphyrin ferrochelatase: hemH (electrica_03859).

[Cobalamin biosynthesis, cobyrinate a,c-diamide => cobalamin (module M00122, complete in this genome)]
Step 1: Cob(II)yrinate a,c diamide => Adenosyl cobyrinate a,c diamide. 2 ATP + 2 Cob(II)yrinate a,c diamide + [Reduced NADPH---hemoprotein reductase] <=> 2 Triphosphate + 2 Adenosyl cobyrinate a,c diamide + [Oxidized NADPH---hemoprotein reductase] (R12184, EC 2.5.1.17). Catalysed by cob(I)alamin adenosyltransferase: btuR (electrica_02945).
Step 2: Adenosyl cobyrinate a,c diamide => Adenosyl cobyrinate hexaamide. Adenosyl cobyrinate a,c diamide + 4 L-Glutamine + 4 ATP + 4 H2O <=> Adenosyl cobyrinate hexaamide + 4 L-Glutamate + 4 Orthophosphate + 4 ADP (R05225, EC 6.3.5.10). Catalysed by adenosylcobyric acid synthase: cobQ (electrica_00893).
Step 3: Adenosyl cobyrinate hexaamide => Adenosyl cobinamide. ATP + Adenosyl cobyrinate hexaamide + (R)-1-Aminopropan-2-ol <=> ADP + Orthophosphate + Adenosyl cobinamide (R07302, EC 6.3.1.10). Catalysed by adenosylcobinamide-phosphate synthase: electrica_00892.
Step 4: Adenosyl cobinamide => Adenosyl cobinamide phosphate. Adenosyl cobinamide + ATP <=> Adenosyl cobinamide phosphate + ADP (R05221, EC 2.7.1.156). Catalysed by adenosylcobinamide kinase / adenosylcobinamide-phosphate guanylyltransferase: cobU (electrica_00894). Alternatively: Adenosyl cobinamide + GTP <=> Adenosyl cobinamide phosphate + GDP (R06558, EC 2.7.1.156). Catalysed by adenosylcobinamide kinase / adenosylcobinamide-phosphate guanylyltransferase: cobU.
  Alternative to steps 3-4: Adenosyl cobyrinate hexaamide => Adenosyl cobinamide phosphate. Adenosyl cobyrinate hexaamide + D-1-Aminopropan-2-ol O-phosphate + ATP <=> Adenosyl cobinamide phosphate + ADP + Orthophosphate (R06529, EC 6.3.1.10). Catalysed by adenosylcobinamide-phosphate synthase: electrica_00892.
Step 5: Adenosyl cobinamide phosphate => Adenosine-GDP-cobinamide. Adenosyl cobinamide phosphate + GTP <=> Adenosine-GDP-cobinamide + Diphosphate (R05222, EC 2.7.7.62). Catalysed by adenosylcobinamide kinase / adenosylcobinamide-phosphate guanylyltransferase: cobU.
Step 6: New starting compound: Dimethylbenzimidazole => N1-(5-Phospho-alpha-D-ribosyl)-5,6-dimethylbenzimidazole. Nicotinate D-ribonucleotide + Dimethylbenzimidazole <=> Nicotinate + N1-(5-Phospho-alpha-D-ribosyl)-5,6-dimethylbenzimidazole + H+ (R04148, EC 2.4.2.21). Catalysed by nicotinate-nucleotide--dimethylbenzimidazole phosphoribosyltransferase: cobT (electrica_01720).
Step 7: N1-(5-Phospho-alpha-D-ribosyl)-5,6-dimethylbenzimidazole => alpha-Ribazole. N1-(5-Phospho-alpha-D-ribosyl)-5,6-dimethylbenzimidazole + H2O <=> alpha-Ribazole + Orthophosphate (R04594, EC 3.1.3.73). Catalysed by alpha-ribazole phosphatase: cobC_2 (electrica_03660).
Step 8: Adenosine-GDP-cobinamide + alpha-Ribazole => Cobamide coenzyme. Cobamide coenzyme + GMP <=> Adenosine-GDP-cobinamide + alpha-Ribazole (R05223, EC 2.7.8.26). Catalysed by adenosylcobinamide-GDP ribazoletransferase: cobS_1 (electrica_00895).

[Pimeloyl-ACP biosynthesis, BioC-BioH pathway, malonyl-ACP => pimeloyl-ACP (module M00572, complete in this genome)]
Step 1: Malonyl-[acyl-carrier protein] => Malonyl-[acp] methyl ester. S-Adenosyl-L-methionine + Malonyl-[acyl-carrier protein] <=> S-Adenosyl-L-homocysteine + Malonyl-[acp] methyl ester (R09543, EC 2.1.1.197). Catalysed by malonyl-CoA O-methyltransferase: bioC (electrica_03542).
Step 2: Malonyl-[acp] methyl ester => 3-Ketoglutaryl-[acp] methyl ester. Malonyl-[acp] methyl ester + Malonyl-[acyl-carrier protein] <=> 3-Ketoglutaryl-[acp] methyl ester + CO2 + Acyl-carrier protein (R10115, EC 2.3.1.179, 2.3.1.41). Catalysed by 3-oxoacyl-[acyl-carrier-protein] synthase I: fabB (electrica_01427); 3-oxoacyl-[acyl-carrier-protein] synthase II: fabF (electrica_03159).
Step 3: 3-Ketoglutaryl-[acp] methyl ester => 3-Hydroxyglutaryl-[acp] methyl ester. 3-Ketoglutaryl-[acp] methyl ester + NADPH + H+ <=> 3-Hydroxyglutaryl-[acp] methyl ester + NADP+ (R10116, EC 1.1.1.100). Catalysed by 3-oxoacyl-[acyl-carrier protein] reductase: fabG_5 (electrica_03161), fabG_7 (electrica_03485), gdh (electrica_03486).
Step 4: 3-Hydroxyglutaryl-[acp] methyl ester => Enoylglutaryl-[acp] methyl ester. 3-Hydroxyglutaryl-[acp] methyl ester <=> Enoylglutaryl-[acp] methyl ester + H2O (R10117, EC 4.2.1.59). Catalysed by 3-hydroxyacyl-[acyl-carrier-protein] dehydratase: fabZ (electrica_04153).
Step 5: Enoylglutaryl-[acp] methyl ester => Glutaryl-[acp] methyl ester. Enoylglutaryl-[acp] methyl ester + NADPH + H+ <=> Glutaryl-[acp] methyl ester + NADP+ (R10118, EC 1.3.1.10). Catalysed by enoyl-[acyl-carrier protein] reductase I: fabI (electrica_02926).
Step 6: Glutaryl-[acp] methyl ester => 3-Ketopimeloyl-[acp] methyl ester. Glutaryl-[acp] methyl ester + Malonyl-[acyl-carrier protein] <=> 3-Ketopimeloyl-[acp] methyl ester + CO2 + Acyl-carrier protein (R10119, EC 2.3.1.179, 2.3.1.41). Catalysed by 3-oxoacyl-[acyl-carrier-protein] synthase I: fabB; 3-oxoacyl-[acyl-carrier-protein] synthase II: fabF.
Step 7: 3-Ketopimeloyl-[acp] methyl ester => 3-Hydroxypimeloyl-[acp] methyl ester. 3-Ketopimeloyl-[acp] methyl ester + NADPH + H+ <=> 3-Hydroxypimeloyl-[acp] methyl ester + NADP+ (R10120, EC 1.1.1.100). Catalysed by 3-oxoacyl-[acyl-carrier protein] reductase: fabG_5, fabG_7, gdh.
Step 8: 3-Hydroxypimeloyl-[acp] methyl ester => Enoylpimeloyl-[acp] methyl ester. 3-Hydroxypimeloyl-[acp] methyl ester <=> Enoylpimeloyl-[acp] methyl ester + H2O (R10121, EC 4.2.1.59). Catalysed by 3-hydroxyacyl-[acyl-carrier-protein] dehydratase: fabZ.
Step 9: Enoylpimeloyl-[acp] methyl ester => Pimeloyl-[acyl-carrier protein] methyl ester. Enoylpimeloyl-[acp] methyl ester + NADPH + H+ <=> Pimeloyl-[acyl-carrier protein] methyl ester + NADP+ (R10122, EC 1.3.1.10). Catalysed by enoyl-[acyl-carrier protein] reductase I: fabI.
Step 10: Pimeloyl-[acyl-carrier protein] methyl ester => Pimeloyl-[acyl-carrier protein]. Pimeloyl-[acyl-carrier protein] methyl ester + H2O <=> Pimeloyl-[acyl-carrier protein] + Methanol (R09725, EC 3.1.1.85). Catalysed by pimeloyl-[acyl-carrier protein] methyl ester esterase: bioH (electrica_00321).

[Riboflavin biosynthesis, plants and bacteria, GTP => riboflavin/FMN/FAD (module M00125, complete in this genome)]
Step 1: GTP => 2,5-Diamino-6-(5-phospho-D-ribosylamino)pyrimidin-4(3H)-one. GTP + 4 H2O <=> Formate + 2,5-Diamino-6-(5-phospho-D-ribosylamino)pyrimidin-4(3H)-one + 2 Orthophosphate (R00425, EC 3.5.4.25). Catalysed by GTP cyclohydrolase II: ribA (electrica_02937).
Step 2: 2,5-Diamino-6-(5-phospho-D-ribosylamino)pyrimidin-4(3H)-one => 5-Amino-6-(5'-phosphoribosylamino)uracil. 2,5-Diamino-6-(5-phospho-D-ribosylamino)pyrimidin-4(3H)-one + H2O <=> 5-Amino-6-(5'-phosphoribosylamino)uracil + Ammonia (R03459, EC 3.5.4.26). Catalysed by diaminohydroxyphosphoribosylaminopyrimidine deaminase / 5-amino-6-(5-phosphoribosylamino)uracil reductase: ribD (electrica_03954).
Step 3: 5-Amino-6-(5'-phosphoribosylamino)uracil => 5-Amino-6-(5'-phospho-D-ribitylamino)uracil. 5-Amino-6-(5'-phospho-D-ribitylamino)uracil + NADP+ <=> 5-Amino-6-(5'-phosphoribosylamino)uracil + NADPH + H+ (R03458, EC 1.1.1.193). Catalysed by diaminohydroxyphosphoribosylaminopyrimidine deaminase / 5-amino-6-(5-phosphoribosylamino)uracil reductase: ribD.
Step 4: 5-Amino-6-(5'-phospho-D-ribitylamino)uracil => 5-Amino-6-(1-D-ribitylamino)uracil. 5-Amino-6-(5'-phospho-D-ribitylamino)uracil + H2O <=> 5-Amino-6-(1-D-ribitylamino)uracil + Orthophosphate (R07280, EC 3.1.3.104). Catalysed by FMN hydrolase / 5-amino-6-(5-phospho-D-ribitylamino)uracil phosphatase: ybjI (electrica_03449); FMN hydrolase / 5-amino-6-(5-phospho-D-ribitylamino)uracil phosphatase: yigB (electrica_04878).
Step 5: New starting compound: D-Ribulose 5-phosphate => L-3,4-Dihydroxybutan-2-one 4-phosphate. D-Ribulose 5-phosphate <=> L-3,4-Dihydroxybutan-2-one 4-phosphate + Formate (R07281, EC 4.1.99.12). Catalysed by 3,4-dihydroxy 2-butanone 4-phosphate synthase: ribB (electrica_00633).
Step 6: 5-Amino-6-(1-D-ribitylamino)uracil + L-3,4-Dihydroxybutan-2-one 4-phosphate => 6,7-Dimethyl-8-(D-ribityl)lumazine. 5-Amino-6-(1-D-ribitylamino)uracil + L-3,4-Dihydroxybutan-2-one 4-phosphate <=> 6,7-Dimethyl-8-(D-ribityl)lumazine + 2 H2O + Orthophosphate (R04457, EC 2.5.1.78). Catalysed by 6,7-dimethyl-8-ribityllumazine synthase: ribH2 (electrica_01976), ribE (electrica_03953).
Step 7: 6,7-Dimethyl-8-(D-ribityl)lumazine => Riboflavin. 2 6,7-Dimethyl-8-(D-ribityl)lumazine <=> Riboflavin + 5-Amino-6-(1-D-ribitylamino)uracil (R00066, EC 2.5.1.9). Catalysed by riboflavin synthase: ribC_1 (electrica_02242), ribC_2 (electrica_03290).
Step 8: Riboflavin => FMN. ATP + Riboflavin <=> ADP + FMN (R00549, EC 2.7.1.26). Catalysed by riboflavin kinase / FMN adenylyltransferase: ribF (electrica_04306).
Step 9: FMN => FAD. ATP + FMN <=> Diphosphate + FAD (R00161, EC 2.7.7.2). Catalysed by riboflavin kinase / FMN adenylyltransferase: ribF.

[Menaquinone biosynthesis, chorismate (+ polyprenyl-PP) => menaquinol (module M00116, complete in this genome)]
Step 1: Chorismate <=> Isochorismate (R01717, EC 5.4.4.2). Catalysed by menaquinone-specific isochorismate synthase: menF (electrica_01484).
Step 2: Isochorismate => 2-Succinyl-5-enolpyruvyl-6-hydroxy-3-cyclohexene-1-carboxylate. Isochorismate + 2-Oxoglutarate <=> 2-Succinyl-5-enolpyruvyl-6-hydroxy-3-cyclohexene-1-carboxylate + CO2 (R08165, EC 2.2.1.9). Catalysed by 2-succinyl-5-enolpyruvyl-6-hydroxy-3-cyclohexene-1-carboxylate synthase: menD (electrica_01485).
Step 3: 2-Succinyl-5-enolpyruvyl-6-hydroxy-3-cyclohexene-1-carboxylate => (1R,6R)-6-Hydroxy-2-succinylcyclohexa-2,4-diene-1-carboxylate. 2-Succinyl-5-enolpyruvyl-6-hydroxy-3-cyclohexene-1-carboxylate <=> (1R,6R)-6-Hydroxy-2-succinylcyclohexa-2,4-diene-1-carboxylate + Pyruvate (R08166, EC 4.2.99.20). Catalysed by 2-succinyl-6-hydroxy-2,4-cyclohexadiene-1-carboxylate synthase: menH (electrica_01486).
Step 4: (1R,6R)-6-Hydroxy-2-succinylcyclohexa-2,4-diene-1-carboxylate => 2-Succinylbenzoate. 2-Succinylbenzoate + H2O <=> (1R,6R)-6-Hydroxy-2-succinylcyclohexa-2,4-diene-1-carboxylate (R04031, EC 4.2.1.113). Catalysed by o-succinylbenzoate synthase: menC (electrica_01488).
Step 5: 2-Succinylbenzoate => 2-Succinylbenzoyl-CoA. ATP + 2-Succinylbenzoate + CoA <=> AMP + Diphosphate + 2-Succinylbenzoyl-CoA (R04030, EC 6.2.1.26). Catalysed by o-succinylbenzoate---CoA ligase: menE (electrica_01489).
Step 6: 2-Succinylbenzoyl-CoA => 1,4-Dihydroxy-2-naphthoyl-CoA. 2-Succinylbenzoyl-CoA <=> 1,4-Dihydroxy-2-naphthoyl-CoA + H2O (R07263, EC 4.1.3.36). Catalysed by naphthoate synthase: menB (electrica_01487).
Step 7: 1,4-Dihydroxy-2-naphthoyl-CoA => 1,4-Dihydroxy-2-naphthoate. 1,4-Dihydroxy-2-naphthoyl-CoA + H2O <=> 1,4-Dihydroxy-2-naphthoate + CoA (R07262, EC 3.1.2.28). Catalysed by 1,4-dihydroxy-2-naphthoyl-CoA hydrolase: ydiI (electrica_02111).
Step 8: 1,4-Dihydroxy-2-naphthoate + all-trans-Polyprenyl diphosphate => Demethylmenaquinol. all-trans-Polyprenyl diphosphate + 1,4-Dihydroxy-2-naphthoate <=> Demethylmenaquinol + Diphosphate + CO2 (R10757, EC 2.5.1.74). Catalysed by 1,4-dihydroxy-2-naphthoate polyprenyltransferase: menA (electrica_04958).
Step 9: Demethylmenaquinol => Menaquinol. Demethylmenaquinol + S-Adenosyl-L-methionine <=> Menaquinol + S-Adenosyl-L-homocysteine (R09736, EC 2.1.1.163). Catalysed by demethylmenaquinone methyltransferase / 2-methoxy-6-polyprenyl-1,4-benzoquinol methylase: ubiE (electrica_04860).

[Ubiquinone biosynthesis, prokaryotes, chorismate (+ polyprenyl-PP) => ubiquinol (module M00117, complete in this genome)]
Step 1: Chorismate <=> 4-Hydroxybenzoate. 4-Hydroxybenzoate + Pyruvate <=> Chorismate (R01302, EC 4.1.3.40). Catalysed by chorismate lyase: ubiC (electrica_04762).
Step 2: 4-Hydroxybenzoate + all-trans-Polyprenyl diphosphate => 4-Hydroxy-3-polyprenylbenzoate. all-trans-Polyprenyl diphosphate + 4-Hydroxybenzoate <=> 4-Hydroxy-3-polyprenylbenzoate + Diphosphate (R05000, EC 2.5.1.39). Catalysed by 4-hydroxybenzoate polyprenyltransferase: ubiA (electrica_04761).
Step 3: 4-Hydroxy-3-polyprenylbenzoate => 2-Polyprenylphenol. 2-Polyprenylphenol + CO2 <=> 4-Hydroxy-3-polyprenylbenzoate (R04985, EC 4.1.1.98). Catalysed by 4-hydroxy-3-polyprenylbenzoate decarboxylase: ubiD (electrica_04852); flavin prenyltransferase: pad1_1 (electrica_00960), pad1_2 (electrica_01439).
Step 4: 2-Polyprenylphenol => 2-Polyprenyl-6-hydroxyphenol. 2-Polyprenylphenol + NADPH + H+ + Oxygen <=> 2-Polyprenyl-6-hydroxyphenol + NADP+ + H2O (R08768, EC 1.14.13.240). Catalysed by 2-polyprenylphenol 6-hydroxylase: ubiF_1 (electrica_00773).
Step 5: 2-Polyprenyl-6-hydroxyphenol => 2-Polyprenyl-6-methoxyphenol. 2-Polyprenyl-6-hydroxyphenol + S-Adenosyl-L-methionine <=> 2-Polyprenyl-6-methoxyphenol + S-Adenosyl-L-homocysteine (R08769, EC 2.1.1.222). Catalysed by 2-polyprenyl-6-hydroxyphenyl methylase / 3-demethylubiquinone-9 3-methyltransferase: ubiG_1 (electrica_01501).
Step 6: 2-Polyprenyl-6-methoxyphenol => 2-Methoxy-6-all-trans-polyprenyl-1,4-benzoquinol. 2-Polyprenyl-6-methoxyphenol + Oxygen <=> 2-Methoxy-6-all-trans-polyprenyl-1,4-benzoquinol + H2O (R12658, EC 1.14.13.-). Catalysed by 2-octaprenyl-6-methoxyphenol hydroxylase: ubiH (electrica_00772).
Step 7: 2-Methoxy-6-all-trans-polyprenyl-1,4-benzoquinol => 5-Methoxy-2-methyl-3-(all-trans-polyprenyl)benzene-1,4-diol. S-Adenosyl-L-methionine + 2-Methoxy-6-all-trans-polyprenyl-1,4-benzoquinol <=> S-Adenosyl-L-homocysteine + 5-Methoxy-2-methyl-3-(all-trans-polyprenyl)benzene-1,4-diol (R09737, EC 2.1.1.201). Catalysed by demethylmenaquinone methyltransferase / 2-methoxy-6-polyprenyl-1,4-benzoquinol methylase: ubiE.
Step 8: 5-Methoxy-2-methyl-3-(all-trans-polyprenyl)benzene-1,4-diol => 3-Demethylubiquinol. 5-Methoxy-2-methyl-3-(all-trans-polyprenyl)benzene-1,4-diol + Reduced acceptor + Oxygen <=> 3-Demethylubiquinol + Acceptor + H2O (R12067, EC 1.14.99.60). Catalysed by 3-demethoxyubiquinol 3-hydroxylase: ubiF_2 (electrica_03644).
Step 9: 3-Demethylubiquinol => Ubiquinol. S-Adenosyl-L-methionine + 3-Demethylubiquinol <=> S-Adenosyl-L-homocysteine + Ubiquinol (R12657, EC 2.1.1.64). Catalysed by 2-polyprenyl-6-hydroxyphenyl methylase / 3-demethylubiquinone-9 3-methyltransferase: ubiG_1.

[Tetrahydrofolate biosynthesis, GTP => THF (module M00126, complete in this genome)]
Step 1: GTP => Formamidopyrimidine nucleoside triphosphate. GTP + H2O <=> Formamidopyrimidine nucleoside triphosphate (R00428, EC 3.5.4.16). Catalysed by GTP cyclohydrolase IA: folE (electrica_01557).
Step 2: Formamidopyrimidine nucleoside triphosphate => 2,5-Diaminopyrimidine nucleoside triphosphate. Formamidopyrimidine nucleoside triphosphate + H2O <=> 2,5-Diaminopyrimidine nucleoside triphosphate + Formate (R05046, EC 3.5.4.16). Catalysed by GTP cyclohydrolase IA: folE.
Step 3: 2,5-Diaminopyrimidine nucleoside triphosphate <=> 2,5-Diamino-6-(5'-triphosphoryl-3',4'-trihydroxy-2'-oxopentyl)-amino-4-oxopyrimidine (R05048, EC 3.5.4.16). Catalysed by GTP cyclohydrolase IA: folE.
Step 4: 2,5-Diamino-6-(5'-triphosphoryl-3',4'-trihydroxy-2'-oxopentyl)-amino-4-oxopyrimidine => 7,8-Dihydroneopterin 3'-triphosphate. 7,8-Dihydroneopterin 3'-triphosphate + H2O <=> 2,5-Diamino-6-(5'-triphosphoryl-3',4'-trihydroxy-2'-oxopentyl)-amino-4-oxopyrimidine (R04639, EC 3.5.4.16). Catalysed by GTP cyclohydrolase IA: folE.
Step 5: 7,8-Dihydroneopterin 3'-triphosphate => Dihydroneopterin phosphate. 7,8-Dihydroneopterin 3'-triphosphate + H2O <=> Dihydroneopterin phosphate + Diphosphate (R04638, EC 3.6.1.67). Catalysed by dihydroneopterin triphosphate diphosphatase: nudB (electrica_01858).
Step 6: Dihydroneopterin phosphate => 7,8-Dihydroneopterin. Reaction R04621. No gene is listed for this step.
  Alternative to steps 5-6: 7,8-Dihydroneopterin 3'-triphosphate => 7,8-Dihydroneopterin. 7,8-Dihydroneopterin 3'-triphosphate + 3 H2O <=> 7,8-Dihydroneopterin + 3 Orthophosphate (R04620, EC 3.1.3.1). Catalysed by alkaline phosphatase: phoA (electrica_04004).
Step 7: 7,8-Dihydroneopterin => 6-(Hydroxymethyl)-7,8-dihydropterin. 7,8-Dihydroneopterin <=> Glycolaldehyde + 6-(Hydroxymethyl)-7,8-dihydropterin (R03504, EC 4.1.2.25). Catalysed by 7,8-dihydroneopterin aldolase/epimerase/oxygenase: folB (electrica_00623).
Step 8: 6-(Hydroxymethyl)-7,8-dihydropterin => 6-Hydroxymethyl-7,8-dihydropterin diphosphate. ATP + 6-(Hydroxymethyl)-7,8-dihydropterin <=> AMP + 6-Hydroxymethyl-7,8-dihydropterin diphosphate (R03503, EC 2.7.6.3). Catalysed by 2-amino-4-hydroxy-6-hydroxymethyldihydropteridine diphosphokinase: folK (electrica_04191).
Step 9: From the product of step 7: 6-(Hydroxymethyl)-7,8-dihydropterin => Dihydropteroate. 6-(Hydroxymethyl)-7,8-dihydropterin + 4-Aminobenzoate <=> Dihydropteroate + H2O (R03066, EC 2.5.1.15). Catalysed by dihydropteroate synthase: folP (electrica_00507).
Step 10: From the product of step 8: 6-Hydroxymethyl-7,8-dihydropterin diphosphate => Dihydropteroate. 6-Hydroxymethyl-7,8-dihydropterin diphosphate + 4-Aminobenzoate <=> Diphosphate + Dihydropteroate (R03067, EC 2.5.1.15). Catalysed by dihydropteroate synthase: folP.
Step 11: Dihydropteroate => Dihydrofolate. ATP + Dihydropteroate + L-Glutamate <=> ADP + Orthophosphate + Dihydrofolate (R02237, EC 6.3.2.12, 6.3.2.17). Catalysed by dihydrofolate synthase / folylpolyglutamate synthase: folC (electrica_01435).
Step 12: Dihydrofolate <=> Tetrahydrofolate. Tetrahydrofolate + NAD+ <=> Dihydrofolate + NADH + H+ (R00936, EC 1.5.1.3). Catalysed by dihydrofolate reductase: folA (electrica_04290). Alternatively: Tetrahydrofolate + NADP+ <=> Dihydrofolate + NADPH + H+ (R00939, EC 1.5.1.3). Catalysed by dihydrofolate reductase: folA.

[Thiamine biosynthesis, prokaryotes, AIR (+ DXP/tyrosine) => TMP/TPP (module M00127, complete in this genome)]
Step 1: Sulfur-carrier protein => Adenylyl-[sulfur-carrier protein]. Sulfur-carrier protein + ATP <=> Adenylyl-[sulfur-carrier protein] + Diphosphate (R07459, EC 2.7.7.73). Catalysed by sulfur carrier protein ThiS adenylyltransferase: thiF_2 (electrica_04813).
Step 2: Adenylyl-[sulfur-carrier protein] => Thiocarboxy-[sulfur-carrier protein]. [Enzyme]-S-sulfanylcysteine + Adenylyl-[sulfur-carrier protein] + Reduced acceptor <=> AMP + Thiocarboxy-[sulfur-carrier protein] + [Enzyme]-cysteine + Acceptor (R07461, EC 2.8.1.4). Catalysed by tRNA uracil 4-sulfurtransferase: thiI (electrica_03945).
Step 3: New starting compound: L-Tyrosine => Iminoglycine. L-Tyrosine + S-Adenosyl-L-methionine + Reduced acceptor <=> Iminoglycine + 4-Cresol + 5'-Deoxyadenosine + L-Methionine + Acceptor (R10246, EC 4.1.99.19). Catalysed by 2-iminoacetate synthase: thiH (electrica_04816).
Step 4: 1-Deoxy-D-xylulose 5-phosphate + Iminoglycine + Thiocarboxy-[sulfur-carrier protein] => 2-[(2R,5Z)-2-Carboxy-4-methylthiazol-5(2H)-ylidene]ethyl phosphate. 1-Deoxy-D-xylulose 5-phosphate + Iminoglycine + Thiocarboxy-[sulfur-carrier protein] <=> 2-[(2R,5Z)-2-Carboxy-4-methylthiazol-5(2H)-ylidene]ethyl phosphate + Sulfur-carrier protein + 2 H2O (R10247, EC 2.8.1.10). Catalysed by thiazole synthase: thiG (electrica_04815).
Step 5: 2-[(2R,5Z)-2-Carboxy-4-methylthiazol-5(2H)-ylidene]ethyl phosphate => 2-(2-Carboxy-4-methylthiazol-5-yl)ethyl phosphate. Reaction R09977. No gene is listed for this step.
Step 6: New starting compound: Aminoimidazole ribotide => 4-Amino-2-methyl-5-(phosphooxymethyl)pyrimidine. Aminoimidazole ribotide + S-Adenosyl-L-methionine <=> 4-Amino-2-methyl-5-(phosphooxymethyl)pyrimidine + 5'-Deoxyadenosine + L-Methionine + Formate + CO (R03472, EC 4.1.99.17). Catalysed by phosphomethylpyrimidine synthase: thiC (electrica_04811).
Step 7: 4-Amino-2-methyl-5-(phosphooxymethyl)pyrimidine => 4-Amino-5-hydroxymethyl-2-methylpyrimidine diphosphate. ATP + 4-Amino-2-methyl-5-(phosphooxymethyl)pyrimidine <=> ADP + 4-Amino-5-hydroxymethyl-2-methylpyrimidine diphosphate (R04509, EC 2.7.4.7). Catalysed by hydroxymethylpyrimidine/phosphomethylpyrimidine kinase: thiD (electrica_01604).
Step 8: 4-Amino-5-hydroxymethyl-2-methylpyrimidine diphosphate + 2-(2-Carboxy-4-methylthiazol-5-yl)ethyl phosphate => Thiamin monophosphate. 4-Amino-5-hydroxymethyl-2-methylpyrimidine diphosphate + 2-(2-Carboxy-4-methylthiazol-5-yl)ethyl phosphate <=> Thiamin monophosphate + Diphosphate + CO2 (R10712, EC 2.5.1.3). Catalysed by thiamine-phosphate pyrophosphorylase: thiE (electrica_04812).
Step 9: Thiamin monophosphate => Thiamin diphosphate. ATP + Thiamin monophosphate <=> ADP + Thiamin diphosphate (R00617, EC 2.7.4.16). Catalysed by thiamine-monophosphate kinase: thiL (electrica_03951).

[Siroheme biosynthesis, glutamyl-tRNA => siroheme (module M00846, complete in this genome)]
Step 1: L-Glutamyl-tRNA(Glu) => (S)-4-Amino-5-oxopentanoate. Reaction R04109 (hemA), as in step 2 of module M00121.
Step 2: (S)-4-Amino-5-oxopentanoate => 5-Aminolevulinate. Reaction R02272 (hemL), as in step 3 of module M00121.
Step 3: 5-Aminolevulinate => Porphobilinogen. Reaction R00036 (hemB), as in step 4 of module M00121.
Step 4: Porphobilinogen => Hydroxymethylbilane. Reaction R00084 (hemC), as in step 5 of module M00121.
Step 5: Hydroxymethylbilane => Uroporphyrinogen III. Reaction R03165 (hemD), as in step 6 of module M00121.
Step 6: Uroporphyrinogen III => Precorrin 2. 2 S-Adenosyl-L-methionine + Uroporphyrinogen III <=> 2 S-Adenosyl-L-homocysteine + Precorrin 2 (R03194, EC 2.1.1.107). Catalysed by uroporphyrin-III C-methyltransferase / precorrin-2 dehydrogenase / sirohydrochlorin ferrochelatase: cysG_1 (electrica_00349), cysG_2 (electrica_00944); uroporphyrin-III C-methyltransferase: hemX (electrica_04886).
Step 7: Precorrin 2 => Sirohydrochlorin. Precorrin 2 + NAD+ <=> Sirohydrochlorin + NADH + H+ (R03947, EC 1.3.1.76). Catalysed by uroporphyrin-III C-methyltransferase / precorrin-2 dehydrogenase / sirohydrochlorin ferrochelatase: cysG_1, cysG_2.
Step 8: Sirohydrochlorin => Siroheme. Siroheme + 2 H+ <=> Fe2+ + Sirohydrochlorin (R02864, EC 4.99.1.4). Catalysed by uroporphyrin-III C-methyltransferase / precorrin-2 dehydrogenase / sirohydrochlorin ferrochelatase: cysG_1, cysG_2.

[Ubiquinone biosynthesis, O2-independent, prokaryotes, chorismate (+ polyprenyl-PP) => ubiquinol (module M00989, complete in this genome)]
Step 1: Chorismate <=> 4-Hydroxybenzoate. Reaction R01302 (ubiC), as in step 1 of module M00117.
Step 2: 4-Hydroxybenzoate + all-trans-Polyprenyl diphosphate => 4-Hydroxy-3-polyprenylbenzoate. Reaction R05000 (ubiA), as in step 2 of module M00117.
Step 3: 4-Hydroxy-3-polyprenylbenzoate => 2-Polyprenylphenol. Reaction R04985 (ubiD, pad1_1, pad1_2), as in step 3 of module M00117.
